AGORA2 Streptococcus pneumoniae 2072047: Arginine and proline metabolism
Organism: Streptococcus pneumoniae 2072047
13 reactions and 7 genes.

- 5-Deoxyadenosine + H2O -> 5-deoxyribose + Adenine in the cytosol. 5-deoxyadenosine nuclosidase, no gene assigned.
- S-Adenosyl-L-methionine + H+ -> S-Adenosylmethioninamine + CO2 in the cytosol. Adenosylmethionine Decarboxylase (EC 4.1.1.50), no gene assigned.
- L-arginine + H2O -> L-citrulline + Ammonium in the cytosol. Arginine deiminase (EC 3.5.3.6), no gene assigned.
- L-arginine + H+ -> agmatinium(2+) + CO2 in the cytosol. arginine decarboxylase (EC 4.1.1.19), encoded by AMCSP08_RS08495.
- agmatinium(2+) + H2O -> N-Carbamoylputrescine + Ammonium in the cytosol. Agmantine deiminase (EC 3.5.3.12), encoded by AMCSP08_RS08520.
- ATP + CO2 + Ammonium <-> ADP + Carbamoyl phosphate + 2 H+ in the cytosol. Carbamate kinase (EC 2.7.2.2), encoded by AMCSP08_RS14440.
- 2-Oxoglutarate + erythro-4-hydroxy-L-glutamate(1-) -> 4-hydroxy-2-oxoglutarate(2-) + L-glutamate in the cytosol. L-Erythro-4-Hydroxyglutamate:2-Oxoglutarate Aminotransferase (EC 2.6.1.1), encoded by AMCSP08_RS11280.
- 4-hydroxy-2-oxoglutarate(2-) <-> glyoxylate + Pyruvate in the cytosol. 2-dehydro-3-deoxy-phosphogluconate aldolase (EC 4.1.2.14), encoded by AMCSP08_RS06010 and AMCSP08_RS06010.
- ATP + L-glutamate -> ADP + L-Glutamate 5-phosphate in the cytosol. glutamate 5-kinase (EC 2.7.2.11), encoded by 914136.3.918.peg.
- 5-Methylthioadenosine + H2O -> 5-Methylthio-D-ribose + Adenine in the cytosol. methylthioadenosine nucleosidase (EC 3.2.2.16), no gene assigned.
- 2-Oxoglutarate + Ornithine -> L-Glutamate 5-semialdehyde + L-glutamate in the cytosol. ornithine transaminase (EC 2.6.1.13), no gene assigned.
- NADP+ + L-proline <-> 1-Pyrroline-5-carboxylate + 2 H+ + NADPH in the cytosol. L-ProlineNADP+ 5-oxidoreductase (EC 1.5.1.2), encoded by AMCSP08_RS08580.
- NAD+ + L-proline -> 1-Pyrroline-5-carboxylate + 2 H+ + NADH in the cytosol. L-ProlineNAD+ 5-Oxidoreductase (EC 1.5.1.2, 1.5.99.8), encoded by AMCSP08_RS08580.